Pathway: Nitrogen metabolism - Calothrix sp. 336/3
KEGG pathway calh00910
Organism: Calothrix sp. 336/3 (Prokaryotes > Bacteria > Cyanobacteriota > Calothrix)
Derived from the reference map by orthology, which does not show that the pathway is active here.
Class: Metabolism > Energy metabolism

[Assimilatory nitrate reduction, nitrate => ammonia (module M00531, complete in this genome)]
(1) Nitrate => Nitrite. Nitrite + H2O + 2 Oxidized ferredoxin <=> Nitrate + 2 Reduced ferredoxin (R00791, EC 1.7.7.2). Catalysed by ferredoxin-nitrate reductase: IJ00_18205.
(2) Nitrite => Ammonia. Ammonia + 2 H2O + 6 Oxidized ferredoxin <=> Nitrite + 6 Reduced ferredoxin + 6 H+ (R00790, EC 1.7.7.1). Catalysed by ferredoxin-nitrite reductase: nirA (IJ00_18230), IJ00_25400.

[Further reactions]
  Nitrogen => Ammonia. 16 ATP + Nitrogen + 8 Reduced ferredoxin + 8 H+ + 16 H2O <=> 16 Orthophosphate + 16 ADP + 8 Oxidized ferredoxin + 2 Ammonia + Hydrogen (R05185, EC 1.18.6.1). Catalysed by nitrogenase molybdenum-iron protein alpha chain: IJ00_24985; nitrogenase iron protein NifH: nifH (IJ00_16475), nifH (IJ00_24990); nitrogenase molybdenum-iron protein beta chain: IJ00_24980.
  Ammonia => L-Glutamine. ATP + L-Glutamate + Ammonia <=> ADP + Orthophosphate + L-Glutamine (R00253, EC 6.3.1.2). Catalysed by glutamine synthetase: IJ00_25525.
  L-Glutamine => L-Glutamate. 2 L-Glutamate + 2 Oxidized ferredoxin <=> L-Glutamine + 2-Oxoglutarate + 2 Reduced ferredoxin + 2 H+ (R00021, EC 1.4.7.1). Catalysed by glutamate synthase (ferredoxin): IJ00_19245.
  L-Glutamate <=> Ammonia. L-Glutamate + NAD+ + H2O <=> 2-Oxoglutarate + Ammonia + NADH + H+ (R00243, EC 1.4.1.3). Catalysed by glutamate dehydrogenase (NAD(P)+): IJ00_22535.
  L-Glutamate <=> Ammonia. L-Glutamate + NADP+ + H2O <=> 2-Oxoglutarate + Ammonia + NADPH + H+ (R00248, EC 1.4.1.3). Catalysed by glutamate dehydrogenase (NAD(P)+): IJ00_22535.
  CO2 => HCO3-. HCO3- + H+ <=> CO2 + H2O (R10092, EC 4.2.1.1). Catalysed by carbonic anhydrase: IJ00_03005, IJ00_05450, IJ00_05455.
  2-Nitropropane => Nitrite. Ethylnitronate + Oxygen + Reduced FMN <=> Acetaldehyde + Nitrite + FMN + H2O (R00025, EC 1.13.12.16). Catalysed by nitronate monooxygenase: IJ00_10520.

[Other genes on the map]
  IJ00_18225: bicarbonate-binding protein [K15576]
  IJ00_18220: bicarbonate ABC transporter permease [K15577]
  IJ00_22790: nitrate ABC transporter permease [K15577]
  IJ00_18215: bacitracin ABC transporter ATP-binding protein [K15578; EC 7.3.2.4]
  IJ00_22800: bacitracin ABC transporter ATP-binding protein [K15578; EC 7.3.2.4]
  IJ00_18210: bacitracin ABC transporter ATP-binding protein [K15579]

[Modules complete in this genome]
  Assimilatory nitrate reduction, nitrate => ammonia (M00531)
  Nitrogen fixation, nitrogen => ammonia (M00175)
